Sphingoglycolipid metabolism in Saccharomyces cerevisiae S288C
Subsystem of Model Exported from COBRA Toolbox (hongzhonglu/yeast_GEM_multi_omics_analysis), a genome-scale metabolic model of Saccharomyces cerevisiae S288C. It holds 4 reactions and 2 genes.

reaction | equation | compartment | EC | gene rule | PMID
r_3429: IPC synthase (PI (1-16:1, 2-16:1) ceramide-1 (C24)) | ceramide-1 (C24) + 1-phosphatidyl-1D-myo-inositol (1-16:1, 2-16:1) → inositol-P-ceramide A (C24) + diglyceride (1-16:1, 2-16:1) | cytoplasm | - | KEI1 [YDR367W] and AUR1 [YKL004W] | -
r_3435: IPC synthase (PI (1-18:1, 2-18:1) ceramide-1 (C24)) | ceramide-1 (C24) + 1-phosphatidyl-1D-myo-inositol (1-18:1, 2-18:1) → inositol-P-ceramide A (C24) + diglyceride (1-18:1, 2-18:1) | cytoplasm | - | KEI1 [YDR367W] and AUR1 [YKL004W] | -
r_3436: IPC synthase (PI (1-16:0, 2-16:1) ceramide-1 (C26)) | ceramide-1 (C26) + 1-phosphatidyl-1D-myo-inositol (1-16:0, 2-16:1) → inositol-P-ceramide A (C26) + diglyceride (1-16:0, 2-16:1) | cytoplasm | - | KEI1 [YDR367W] and AUR1 [YKL004W] | -
r_3491: IPC synthase (PI (1-18:1, 2-18:1) ceramide-3 (C26)) | ceramide-3 (C26) + 1-phosphatidyl-1D-myo-inositol (1-18:1, 2-18:1) → inositol-P-ceramide C (C26) + diglyceride (1-18:1, 2-18:1) | cytoplasm | - | KEI1 [YDR367W] and AUR1 [YKL004W] | -

Genes: KEI1, AUR1